One subsystem of Staphylococcus_aureus_subsp._aureus_N315_SEED_model (yw595/SEED), a genome-scale metabolic model of Staphylococcus aureus subsp. aureus N315: 8 reactions and 11 genes.

1. L-Isoleucine:2-oxoglutarate aminotransferase, EC 2.6.1.42
   2-Oxoglutarate + L-Isoleucine <=> L-Glutamate + 3MOP  (cytosol)
   Genes: peg.526

2. rxn07434, EC 1.2.4.4
   TPP + H+ + 3MOP => CO2 + 2-Methyl-1-hydroxybutyl-TPP  (cytosol)
   Genes: peg.1392 and peg.1393

3. rxn07435, EC 1.2.4.4
   Lipoamide + 2-Methyl-1-hydroxybutyl-TPP <=> TPP + S-(2-Methylbutanoyl)-dihydrolipoamide-E  (cytosol)
   Genes: peg.1392 and peg.1393

4. (S)-2-methylbutanoyl-CoA:enzyme N6-(dihydrolipoyl)lysine, EC 2.3.1.168
   Dihydrolipoamide + 2-Methylbutyryl-CoA <=> CoA + S-(2-Methylbutanoyl)-dihydrolipoamide-E  (cytosol)
   Genes: peg.1391

5. (2S,3S)-3-hydroxy-2-methylbutanoyl-CoA:NAD+ oxidoreductase, EC 1.1.1.35
   NAD + 2-methyl-3-hydroxy-butyryl-CoA <=> NADH + H+ + 2-Methylacetoacetyl-CoA  (cytosol)
   Genes: (peg.2223) or (peg.229)

6. Propanoyl-CoA:acetyl-CoA C-acyltransferase, EC 2.3.1.16
   Acetyl-CoA + Propionyl-CoA <=> CoA + 2-Methylacetoacetyl-CoA  (cytosol)
   Genes: (peg.228) or (peg.349) or (peg.548)

7. (2S,3S)-3-Hydroxy-2-methylbutanoyl-CoA hydro-liase, EC 4.2.1.17
   2-methyl-3-hydroxy-butyryl-CoA <=> H2O + Tiglyl-CoA  (cytosol)
   Genes: peg.229

8. (S)-2-methylbutanoyl-CoA:oxygen 2,3-oxidoreductase, EC 1.3.99.2
   O2 + 2 2-Methylbutyryl-CoA => 2 H2O + 2 Tiglyl-CoA  (cytosol)
   Genes: (peg.173) or (peg.2160)

Subsystem: Isoleucine degradation